1111729.3 (emmamglass/ProbioticsAndWomensHealth): beta-Alanine metabolism
Organism: Corynebacterium sputi DSM 45148
5 reactions and 13 genes.
The model file names no subsystems; reactions are grouped by the subsystem or pathway that their identifiers have in BiGG, VMH, KEGG or MetaCyc, so a group may be only a fragment of its pathway.
The model names genes by KEGG entries, such as cgy:CGLY_03105. These are probably homologs, not this organism's own genes.

1. 3-Hydroxypropionyl-CoA hydro-lyase, EC 4.2.1.116, 4.2.1.17
   3-Hydroxypropanoyl-CoA <=> H2O + Acrylyl-CoA  (cytosol)
   Genes: cgy:CGLY_03105 or ppru:FDP22_18990 or cxe:FOB82_04785 or cxe:FOB82_02240 or csph:CSPHI_09740 or cxe:FOB82_03395 or dex:HWD60_13890

2. Propanoyl-Coa:(Acceptor) 2,3-Oxidoreductase, EC 1.3.99.3
   Acrylyl-CoA + FADH2 => FAD + Propionyl-CoA  (cytosol)
   Genes: rrs:RoseRS_2972 or msa:Mycsm_04527 or cxe:FOB82_04035

3. L-Aspartate 1-Carboxy-Lyase (Beta-Alanine-Forming), EC 4.1.1.11, 4.1.1.15
   L-Aspartate + H+ => beta-Alanine + CO2  (cytosol)
   Genes: coa:DR71_797

4. Pantoate:Beta-Alanine Ligase (Amp-Forming), EC 6.3.2.1
   beta-Alanine + Pantoate + ATP => PAN + PPi + AMP + 2 H+  (cytosol)
   Genes: coa:DR71_798

5. 3-Aminopropanoate:2-oxoglutarate aminotransferase, EC 2.6.1.19, 2.6.1.55
   2-Oxoglutarate + beta-Alanine <=> L-Glutamate + 3-Oxopropanoate  (cytosol)
   Genes: cgy:CGLY_01585

Genes: coa:DR71_798, rrs:RoseRS_2972, msa:Mycsm_04527, cxe:FOB82_04035, cgy:CGLY_03105, ppru:FDP22_18990, cxe:FOB82_04785, cxe:FOB82_02240, csph:CSPHI_09740, cxe:FOB82_03395, dex:HWD60_13890, cgy:CGLY_01585, coa:DR71_797